Cardiolipin Biosynthesis CL(i-13:0/a-15:0/i-20:0/23:0) (SMP0364851)

Organism: Homo sapiens
Category: Metabolite Pathway / Metabolic

Description
Cardiolipin (CL) is an important component of the inner mitochondrial membrane where it constitutes about 20% of the total lipid composition. It is essential for the optimal function of numerous enzymes that are involved in mitochondrial energy metabolism (Wikipedia). Cardiolipin biosynthesis occurs mainly in the mitochondria, but there also exists an alternative synthesis route for CDP-diacylglycerol that takes place in the endoplasmic reticulum. This second route may supplement this pathway. All membrane-localized enzymes are coloured dark green in the image. First, dihydroxyacetone phosphate (or glycerone phosphate) from glycolysis is used by the cytosolic enzyme glycerol-3-phosphate dehydrogenase [NAD(+)] to synthesize sn-glycerol 3-phosphate. Second, the mitochondrial outer membrane enzyme glycerol-3-phosphate acyltransferase esterifies an acyl-group to the sn-1 position of sn-glycerol 3-phosphate to form 1-acyl-sn-glycerol 3-phosphate (lysophosphatidic acid or LPA). Third, the enzyme 1-acyl-sn-glycerol-3-phosphate acyltransferase converts LPA into phosphatidic acid (PA or 1,2-diacyl-sn-glycerol 3-phosphate) by esterifying an acyl-group to the sn-2 position of the glycerol backbone. PA is then transferred to the inner mitochondrial membrane to continue cardiolipin synthesis. Fourth, magnesium-dependent phosphatidate cytidylyltransferase catalyzes the conversion of PA into CDP-diacylglycerol. Fifth, CDP-diacylglycerol--glycerol-3-phosphate 3-phosphatidyltransferase synthesizes phosphatidylglycerophosphate (PGP). Sixth, phosphatidylglycerophosphatase and protein-tyrosine phosphatase dephosphorylates PGP to form phosphatidylglycerol (PG). Last, cardiolipin synthase catalyzes the synthesis of cardiolipin by transferring a phosphatidyl group from a second CDP-diacylglycerol to PG. It requires a divalent metal cation cofactor.

Proteins
Glycerol-3-phosphate dehydrogenase [NAD(+)], cytoplasmic (GPD1, P21695); 1-Acyl-sn-glycerol-3-phosphate acyltransferase epsilon (AGPAT5, Q9NUQ2); Phosphatidate cytidylyltransferase 2 (CDS2, O95674); CDP-diacylglycerol--glycerol-3-phosphate 3-phosphatidyltransferase, mitochondrial (PGS1, Q32NB8); Phosphatidylglycerophosphatase and protein-tyrosine phosphatase 1 (PTPMT1, Q8WUK0); Cardiolipin synthase (CRLS1, Q9UJA2); Glycerol-3-phosphate acyltransferase

Genes in the diagram
GPAM

Metabolites
Anteisopentadecanoyl-CoA; CDP-DG(i-13:0/a-15:0); Coenzyme A; Cytidine monophosphate; Cytidine triphosphate; Dihydroxyacetone phosphate; Glycerol 3-phosphate; Hydrogen Ion; Isotridecanoyl-CoA; LysoPA(i-13:0/0:0); NAD; NADH; PA(i-13:0/a-15:0); PG(16:0/16:0); PGP(i-13:0/a-15:0); Phosphate; Pyrophosphate; Water

Reactions among these elements
1. Dihydroxyacetone phosphate + NADH => Glycerol 3-phosphate + NAD; catalysed by Glycerol-3-phosphate dehydrogenase [NAD(+)], cytoplasmic (GPD1)
2. Isotridecanoyl-CoA + Glycerol 3-phosphate => Coenzyme A + LysoPA(i-13:0/0:0); catalysed by Glycerol-3-phosphate acyltransferase (GPAM)
3. LysoPA(i-13:0/0:0) + Anteisopentadecanoyl-CoA => PA(i-13:0/a-15:0) + Coenzyme A; catalysed by 1-Acyl-sn-glycerol-3-phosphate acyltransferase epsilon (AGPAT5)
4. Cytidine triphosphate + PA(i-13:0/a-15:0) => Pyrophosphate + CDP-DG(i-13:0/a-15:0); catalysed by Phosphatidate cytidylyltransferase 2 (CDS2)
5. CDP-DG(i-13:0/a-15:0) + Glycerol 3-phosphate => PGP(i-13:0/a-15:0) + Cytidine monophosphate; catalysed by CDP-diacylglycerol--glycerol-3-phosphate 3-phosphatidyltransferase, mitochondrial (PGS1)

References
PMID 16678169, PMID 21173190, PMID 22409430, PMID 16460752, PMID 24549054, PMID 7772607, PMID 14702039, PMID 17974005